Terpenoid backbone biosynthesis in an organism or community that the file does not name
Subsystem of model (segrelab/GEM-mit1002), a genome-scale metabolic model of an organism or community that the file does not name. It holds 13 reactions and 9 genes.
The model file names no subsystems; reactions are grouped by the subsystem or pathway that their identifiers have in BiGG, VMH, KEGG or MetaCyc, so a group may be only a fragment of its pathway.

- NADPH + H+ + 1-Hydroxy-2-methyl-2-butenyl 4-diphosphate → H2O + NADP + DMAPP in the cytosol. dimethyallyl diphosphate:NADP+ oxidoreductase (EC 1.17.1.2), encoded by ispH. KEGG R07219; MetaNetX MNXR97525.
- Isopentenyldiphosphate + DMAPP → PPi + H+ + Geranyldiphosphate in the cytosol. Geranyl diphosphate synthase (EC 2.5.1.1), encoded by G_WP_014950084.1. KEGG R01658; MetaNetX MNXR97512.
- Isopentenyldiphosphate + Geranyldiphosphate → PPi + H+ + Farnesyldiphosphate in the cytosol. Geranyl-diphosphate:isopentenyl-diphosphate geranyltrans-transferase (EC 2.5.1.10), encoded by G_WP_014950084.1. Rhea 19364; KEGG R02003; MetaNetX MNXR99634.
- 5 Isopentenyldiphosphate + Farnesyldiphosphate → 5 PPi + 5 H+ + Farnesylfarnesylgeraniol in the cytosol. (2E,6E)-farnesyl-diphosphate:isopentenyl-diphosphate farnesyltranstransferase (adding 5 isopentenyl units) (EC 2.5.1.90), encoded by ispB. Rhea 27799, 27801; KEGG R09248; MetaNetX MNXR102153.
- NADP + 2-C-methyl-D-erythritol4-phosphate ⇌ NADPH + H+ + 1-deoxy-D-xylulose5-phosphate in the cytosol. 1-Deoxy-D-xylulose-5-phosphate isomeroreductase (EC 1.1.1.267), encoded by G_WP_049585984.1. Rhea 13720; KEGG R05688; MetaNetX MNXR97830.
- 2 NADPH + 2 H+ + HMG-CoA → 2 NADP + CoA + Mevalonic acid in the cytosol. (R)-Mevalonate:NADP+ oxidoreductase (CoA acylating) (EC 1.1.1.34), encoded by G_WP_014950960.1 and G_WP_080986381.1. Rhea 15992; KEGG R02082; MetaNetX MNXR107304, MNXR141048.
- NADH + H+ + 1-Hydroxy-2-methyl-2-butenyl 4-diphosphate → H2O + NAD + DMAPP in the cytosol. 1-hydroxy-2-methyl-2-(E)-butenyl 4-diphosphate reductase (dmpp) (EC 1.17.1.2), encoded by ispH or ispH. Rhea 24827, 24828; KEGG R08210; MetaNetX MNXR111778, MNXR97524.
- NADH + H+ + 1-Hydroxy-2-methyl-2-butenyl 4-diphosphate → H2O + NAD + Isopentenyldiphosphate in the cytosol. isopentenyl-diphosphate:NAD+ oxidoreductase (EC 1.17.1.2), encoded by ispH. Rhea 24490; KEGG R08209; MetaNetX MNXR100874.
- Isopentenyldiphosphate + pendp → PPi + H+ + all-trans-Hexaprenyl diphosphate in the cytosol. PPTT (EC 2.5.1.33, 2.5.1.-), encoded by ispB. Rhea 22635; KEGG R05613; MetaNetX MNXR103150.
- CTP + 2-C-methyl-D-erythritol4-phosphate → PPi + 4--cytidine5-diphospho-2-C-methyl-D-erythritol in the cytosol. CTP: 2-C-Methyl-D-erythritol 4-phosphate cytidylyltransferase (EC 2.7.7.60), encoded by ispD. Rhea 13432; KEGG R05633; MetaNetX MNXR96807.
- ATP + 4--cytidine5-diphospho-2-C-methyl-D-erythritol → ADP + H+ + 2-phospho-4--cytidine5-diphospho-2-C-methyl-D-erythritol in the cytosol. ATP:4-(Cytidine 5'-diphospho)-2-C-methyl-D-erythritol 2-phosphotransferase (EC 2.7.1.148), encoded by ispE. Rhea 18438, 18440; KEGG R05634; MetaNetX MNXR96558.
- 2-phospho-4--cytidine5-diphospho-2-C-methyl-D-erythritol ⇌ CMP + 2-C-methyl-D-erythritol2-4-cyclodiphosphate in the cytosol. 2-Phospho-4-(cytidine 5'-diphospho)-2-C-methyl-D-erythritol CMP-lyase (cyclizing) (EC 4.6.1.12), encoded by ispF. Rhea 23867, 23865; KEGG R05637; MetaNetX MNXR101424.
- NADPH + H+ + 1-Hydroxy-2-methyl-2-butenyl 4-diphosphate → H2O + NADP + Isopentenyldiphosphate in the cytosol. isopentenyl-diphosphate:NAD(P)+ oxidoreductase (EC 1.17.1.2), encoded by ispH or ispH. Rhea 24491; KEGG R05884; MetaNetX MNXR109914, MNXR100810.

Genes: ispH, G_WP_049585984.1, G_WP_014950960.1, G_WP_080986381.1, ispF, ispE, ispD, ispB, G_WP_014950084.1